Pathway: Efferocytosis - Leclercia sp. LSNIH3
KEGG pathway leh04148
Organism: Leclercia sp. LSNIH3 (Prokaryotes > Bacteria > Enterobacteria > Leclercia)
Genes are placed on KEGG's reference pathway by orthology. The organism may not use every step.
Class: Cellular Processes > Transport and catabolism

Genes
  C3F35_01080: arginase [K01476; EC 3.5.3.1]
  C3F35_15670: ornithine decarboxylase [K01581; EC 4.1.1.17]
